Glyoxylate and dicarboxylate metabolism in Acholeplasma laidlawii PG-8A
Subsystem of KBase model GCF_000018785.1, a genome-scale metabolic model of Acholeplasma laidlawii PG-8A. It holds 5 reactions and 4 genes.
The model file names no subsystems; reactions are grouped by the subsystem or pathway that their identifiers have in BiGG, VMH, KEGG or MetaCyc, so a group may be only a fragment of its pathway.

1. 2-Phosphoglycolate phosphohydrolase (rxn00980_c0), EC 3.1.3.18
   H2O + 2-Phosphoglycolate → Phosphate + Glycolate  (cytosol)
   Genes: ACL_RS03550

2. Glycolate:oxygen 2-oxidoreductase (rxn00333_c0), EC 1.1.3.15
   O2 + Glycolate → H2O2 + Glyoxalate  (cytosol)
   Genes: ACL_RS02115

3. aldehyde dehydrogenase (glyoxylate, NAD) (rxn05734_c0)
   H2O + NAD + Glyoxalate ⇌ NADH + 2 H+ + Oxalate  (cytosol)
   Genes: ACL_RS06600 and ACL_RS06580

4. 4-hydroxy-2-oxoglutarate glyoxylate-lyase (pyruvate-forming) (rxn00328_c0), EC 4.1.3.16, 4.1.3.42
   Pyruvate + Glyoxalate → 4-Hydroxy-2-oxoglutarate  (cytosol)

5. oxalate:oxygen oxidoreductase (rxn00204_c0), EC 1.2.3.4
   2 CO2 + H2O2 → O2 + 2 H+ + Oxalate  (cytosol)

Genes: ACL_RS06600, ACL_RS06580, ACL_RS02115, ACL_RS03550